AGORA2 Staphylococcus aureus subsp aureus CIG1233, a genome-scale metabolic model of Staphylococcus aureus subsp aureus CIG1233: subsystems with one or two reactions

- 1-Hydroxy-2-naphthoate + 2 H+ + NADH + O2 => 1,2-Naphthalenediol + CO2 + H2O + NAD+ in the cytosol. Salicylate hydroxylase (EC 1.14.13.1), encoded by DH53_RS04390.
- H+ + NADH + O2 + Salicylic acid, o-Hydroxybenzoic acid => Catechol + CO2 + H2O + NAD+ in the cytosol. salicylate,NADH:oxygen oxidoreductase (1-hydroxylating, decarboxylating) (EC 1.14.13.1), encoded by DH53_RS04390.
Subsystem: Polycyclic aromatic hydrocarbon degradation

- 2-Hydroxymuconate <=> 4-Oxalocrotonate in the cytosol. 4-oxalocrotonate tautomerase (EC 5.3.2.6), encoded by DH53_RS13685.
Subsystem: Benzoate degradation

- H2O + O-Phospho-4-hydroxy-L-threonine => 4-Hydroxy-L-threonine + phosphate in the cytosol. 4-Hydroxy-L-threonine synthase (EC 4.2.3.1), encoded by DH53_RS13485.
- Glyceraldehyde 3-phosphate + L-glutamine + D-ribulose 5-phosphate(2-) => L-glutamate + 3 H2O + H+ + phosphate + Pyridoxal 5-phosphate in the cytosol. Pyridoxine biosynthesis glutamine amidotransferase (EC 2.4.2.-), encoded by DH53_RS09425 or DH53_RS09420.
Subsystem: Vitamin B6 metabolism

- 4-nitrophenyl phosphate(2-) + H2O => H+ + phosphate + 4-Hydroxynitrobenzene, p-Nitrophenol in the cytosol. 4-Nitrophenyl phosphate phosphohydrolase (EC 3.1.3.1, 3.1.3.2, 3.1.3.41), encoded by DH53_RS06100.
- Benzamide + H2O => benzoate + Ammonium in the cytosol. Acylamide aminohydrolase (EC 3.5.1.4), encoded by DH53_RS17790.
Subsystem: Aminobenzoate degradation

- formaldehyde + D-ribulose 5-phosphate(2-) <=> D-arabino-6-Phospho-hex-3-ulose in the cytosol. D-arabino-3-Hexulose 6-phosphate formaldehyde-lyase (EC 4.1.2.43), encoded by DH53_RS09680.
- D-arabino-6-Phospho-hex-3-ulose <=> D-Fructose 6-phosphate in the cytosol. 6-phospho-3-hexuloisomerase (EC 5.3.1.27), encoded by DH53_RS09685.
Subsystem: Methane metabolism

- 4 H+ [cytosol] + 0.5 O2 [cytosol] + Ubiquinol-8 [cytosol] => H2O [cytosol] + 4 H+ [extracellular space] + Ubiquinone-8 [cytosol]. Cytochrome Cbb3 oxidase (Ubiquinol) (EC 1.10.3.10), encoded by 931447.3.1586_10.peg or 931447.3.1587_9.peg or 931447.3.1588_11.peg or 931447.3.1589_12.peg.
- H2O + Diphosphate => H+ + 2 phosphate in the cytosol. Inorganic Diphosphatase (EC 3.6.1.1), encoded by DH53_RS17510.
Subsystem: Oxidative phosphorylation

- L-Glutamyl-tRNA(Glu) + H+ + NADPH => L-Glutamate 1-semialdehyde + NADP+ + tRNA (Glu) in the cytosol. glutamyl-tRNA reductase (EC 1.2.1.70), encoded by DH53_RS15645.
- ATP + L-glutamate + tRNA (Glu) => AMP + L-Glutamyl-tRNA(Glu) + Diphosphate in the cytosol. Glutamyl-tRNA synthetase (EC 6.1.1.17), encoded by DH53_RS09470.
Subsystem: tRNA Charging

- CO2 + H2O <=> H+ + Bicarbonate in the cytosol. Carboxylic Acid Dissociation (EC 4.2.1.1), no gene assigned.
Subsystem: Miscellaneous

- H2O + selenomethionine <=> 2-Oxobutanoate + Methaneselenol + Ammonium in the cytosol. Cystathionine Gamma-Lyase (EC 4.4.1.1), encoded by 931447.3.1037.peg.
Subsystem: Selenoamino acid metabolism

- H2O + Isochorismate => 2,3-Dihydro-2,3-dihydroxybenzoate + Pyruvate in the cytosol. isochorismatase (EC 3.3.2.1), encoded by DH53_RS06195.
Subsystem: Biosynthesis of siderophore group nonribosomal peptides

- NADH + 2 Nitric oxide + 2 O2 => H+ + NAD+ + 2 Nitrate in the cytosol. nitric oxide dioxygenase (EC 1.14.12.17), encoded by 931447.3.820_88.peg.
- NADPH + 2 Nitric oxide + 2 O2 => H+ + NADP+ + 2 Nitrate in the cytosol. nitric oxide dioxygenase (EC 1.14.12.17), encoded by 931447.3.820_88.peg.
Subsystem: Nitrogen metabolism

- ATP + Lipoate <=> lipoyl-AMP(1-) + Diphosphate in the cytosol. RE1944 (EC 2.3.1.65), encoded by DH53_RS08365 or DH53_RS11745.
Subsystem: Lipoate metabolism

- 5 H+ + 3 NADPH + Sulfite => 3 H2O + Hydrogen sulfide + 3 NADP+ in the cytosol. sulfite reductase (NADPH2) (EC 1.8.1.2), encoded by 931447.3.448_15.peg.
- H+ + NADPH + Oxidized thioredoxin <=> NADP+ + Reduced thioredoxin in the cytosol. Thioredoxin reductase (EC 1.8.1.9), encoded by DH53_RS14285 or DH53_RS04755 or DH53_RS10870.
Subsystem: Sulfur metabolism

- H2O + Peptide-L-methionine + Oxidized thioredoxin <=> Peptide-L-methionine (R)-S-oxide + Reduced thioredoxin in the cytosol. Peptide-methionine thioredoxin-disulfide S-oxidoreductase, encoded by DH53_RS13995.
Subsystem: Others